SRR9222438.asm1 (Gibbons-Lab/2021_microbiome_course_data): Purine metabolism (De novo)
Organism: an organism or community that the file does not name
3 reactions and 3 genes.
The model file names no subsystems; reactions are grouped by the subsystem or pathway that their identifiers have in BiGG, VMH, KEGG or MetaCyc, so a group may be only a fragment of its pathway.

reaction | equation | compartment | EC | gene rule | PMID
PPRGL: Phosphoribosylamine---glycine ligase | ATP + Glycine + 5-Phospho-beta-D-ribosylamine <-> ADP + N1-(5-Phospho-D-ribosyl)glycinamide + H+ + Phosphate | cytosol | 6.3.4.13 | k141_44_16 | -
PRFGCL: Phosphoribosylformylglycinamidine cyclo-ligase | ATP + 2-(Formamido)-N1-(5-phospho-D-ribosyl)acetamidine -> ADP + 5-amino-1-(5-phospho-D-ribosyl)imidazole + Phosphate + H+ | cytosol | 6.3.3.1 | k141_44_13 | -
AIRC1: Phosphoribosylaminoimidazole carboxylase  ATP dependent | 5-amino-1-(5-phospho-D-ribosyl)imidazole + ATP + CO2 + H2O -> 5-amino-1-(5-phospho-D-ribosyl)imidazole-4-carboxylate + ADP + 2 H+ + Phosphate | cytosol | - | k141_44_11 | -

Genes: k141_44_11, k141_44_16, k141_44_13